Histidine metabolism in an organism or community that the file does not name
Subsystem of SRR9275141.asm1 (Gibbons-Lab/2021_microbiome_course_data), a genome-scale metabolic model of an organism or community that the file does not name. It holds 15 reactions and 13 genes.
The model file names no subsystems; reactions are grouped by the subsystem or pathway that their identifiers have in BiGG, VMH, KEGG or MetaCyc, so a group may be only a fragment of its pathway.

reaction | equation | compartment | EC | gene rule | PMID
PRPPS: Phosphoribosylpyrophosphate synthetase | ATP + Alpha-D-Ribose 5-phosphate ⇌ AMP + H+ + 5-Phospho-alpha-D-ribose 1-diphosphate | cytosol | 2.7.6.1 | k141_45_42 or k141_62_9 | -
ATPPRT: ATP phosphoribosyltransferase | ATP + 5-Phospho-alpha-D-ribose 1-diphosphate → Diphosphate + 1-(5-Phosphoribosyl)-ATP | cytosol | 2.4.2.17 | k141_42_206 | -
PRATPP: Phosphoribosyl-ATP pyrophosphatase | H2O + 1-(5-Phosphoribosyl)-ATP → H+ + Diphosphate + 1-(5-Phosphoribosyl)-AMP | cytosol | 3.6.1.31 | k141_42_205 or k141_7_4 or k141_8_67 | -
PRAMPC: Phosphoribosyl-AMP cyclohydrolase | H2O + 1-(5-Phosphoribosyl)-AMP → 1-(5-Phosphoribosyl)-5-[(5-phosphoribosylamino)methylideneamino]imidazole-4-carboxamide | cytosol | 3.5.4.19 | k141_7_4 or k141_8_67 | -
PRMICI: 1-(5-phosphoribosyl)-5-[(5-phosphoribosylamino)methylideneamino)imidazole-4-carboxamide isomerase | 1-(5-Phosphoribosyl)-5-[(5-phosphoribosylamino)methylideneamino]imidazole-4-carboxamide ⇌ 5-[(5-phospho-1-deoxyribulos-1-ylamino)methylideneamino]-1-(5-phosphoribosyl)imidazole-4-carboxamide | cytosol | 5.3.1.16 | k141_7_9 or k141_8_66 | -
IG3PS: Imidazole-glycerol-3-phosphate synthase | L-Glutamine + 5-[(5-phospho-1-deoxyribulos-1-ylamino)methylideneamino]-1-(5-phosphoribosyl)imidazole-4-carboxamide → 5-Amino-1-(5-Phospho-D-ribosyl)imidazole-4-carboxamide + D-erythro-1-(Imidazol-4-yl)glycerol 3-phosphate + L-Glutamate + H+ | cytosol | 2.4.2.-, 4.1.3.- | k141_8_66 or (k141_7_8 and k141_8_66) | -
IGPDH: Imidazoleglycerol-phosphate dehydratase | D-erythro-1-(Imidazol-4-yl)glycerol 3-phosphate → H2O + 3-(Imidazol-4-yl)-2-oxopropyl phosphate | cytosol | 4.2.1.19 | k141_7_6 | -
HSTPT: Histidinol-phosphate transaminase | L-Glutamate + 3-(Imidazol-4-yl)-2-oxopropyl phosphate → 2-Oxoglutarate + L-Histidinol phosphate | cytosol | 2.6.1.9 | k141_42_164 or k141_7_5 or k141_7_8 | -
HISTP: Histidinol-phosphatase | H2O + L-Histidinol phosphate → L-Histidinol + Phosphate | cytosol | 3.1.3.15 | k141_7_6 | -
HDH: Histidinol dehydrogenase, cytosol | H2O + L-Histidinol + 2 NAD+ → 3 H+ + L-Histidine + 2 NADH | cytosol | 1.1.1.23 | k141_7_4 | -
HISDr: Histidase r | L-Histidine → Ammonium + Urocanate | cytosol | 4.3.1.3 | k141_4_42 | -
URCN: Urocanase | H2O + Urocanate → 4-Imidazolone-5-propanoate | cytosol | 4.2.1.49 | - | -
HISTD: Histidinol dehydrogenase | H2O + L-Histidinol + 2 NAD+ → 3 H+ + L-Histidine + 2 NADH | cytosol | 1.1.1.23 | k141_7_4 | -
HISTDa: Histidinol dehydrogenase step (Histidinal forming) | L-Histidinol + NAD+ ⇌ H+ + L-histidinal + NADH | cytosol | - | k141_7_4 | -
HISTDb: Histidinol dehydrogenase (histidine forming) | H2O + L-histidinal + NAD+ → 2 H+ + L-Histidine + NADH | cytosol | - | k141_7_4 | -

Genes: k141_42_206, k141_7_4, k141_4_42, k141_7_6, k141_42_164, k141_7_5, k141_7_8, k141_8_66, k141_8_67, k141_42_205, k141_7_9, k141_45_42, k141_62_9